# Biosynthesis of secondary metabolites - Bacillus sp. 275 (part 2 of 3)
KEGG pathway bazs01110
Organism: Bacillus sp. 275 (Prokaryotes > Bacteria > Bacilli > Bacillus)
The steps and any description are KEGG's general ones. This genome's genes are matched to them by orthology.

## Lysine biosynthesis, DAP aminotransferase pathway, aspartate => lysine (module M00527, partly present)
(4) (2S,4S)-4-Hydroxy-2,3,4,5-tetrahydrodipicolinate <=> 2,3,4,5-Tetrahydrodipicolinate. 2,3,4,5-Tetrahydrodipicolinate + NAD+ + H2O <=> (2S,4S)-4-Hydroxy-2,3,4,5-tetrahydrodipicolinate + NADH + H+ (R04198, EC 1.17.1.8). Catalysed by 4-hydroxy-tetrahydrodipicolinate reductase: BZ167_18790. Alternatively: 2,3,4,5-Tetrahydrodipicolinate + NADP+ + H2O <=> (2S,4S)-4-Hydroxy-2,3,4,5-tetrahydrodipicolinate + NADPH + H+ (R04199, EC 1.17.1.8). Catalysed by 4-hydroxy-tetrahydrodipicolinate reductase: BZ167_18790.
(5) 2,3,4,5-Tetrahydrodipicolinate <=> LL-2,6-Diaminoheptanedioate. Reaction R07613. No gene is listed for this step.
(6) LL-2,6-Diaminoheptanedioate <=> meso-2,6-Diaminoheptanedioate (R02735, EC 5.1.1.7). Catalysed by diaminopimelate epimerase: BZ167_14260.
(7) meso-2,6-Diaminoheptanedioate <=> L-Lysine. meso-2,6-Diaminoheptanedioate <=> L-Lysine + CO2 (R00451, EC 4.1.1.20). Catalysed by diaminopimelate decarboxylase: BZ167_18365.

## Tryptophan biosynthesis, chorismate => tryptophan (module M00023, partly present)
(1) Chorismate <=> Anthranilate. Chorismate + Ammonia <=> Anthranilate + Pyruvate + H2O (R00985, EC 4.1.3.27). Catalysed by anthranilate synthase component I: BZ167_18690. Alternatively: Chorismate + L-Glutamine <=> Anthranilate + Pyruvate + L-Glutamate (R00986, EC 4.1.3.27). Catalysed by anthranilate synthase component I: BZ167_18690.
(2) Anthranilate <=> N-(5-Phospho-D-ribosyl)anthranilate. N-(5-Phospho-D-ribosyl)anthranilate + Diphosphate <=> Anthranilate + 5-Phospho-alpha-D-ribose 1-diphosphate (R01073, EC 2.4.2.18). Catalysed by anthranilate phosphoribosyltransferase: BZ167_18695.
(3) N-(5-Phospho-D-ribosyl)anthranilate <=> 1-(2-Carboxyphenylamino)-1-deoxy-D-ribulose 5-phosphate (R03509, EC 5.3.1.24). Catalysed by phosphoribosylanthranilate isomerase: BZ167_18705.
(4) 1-(2-Carboxyphenylamino)-1-deoxy-D-ribulose 5-phosphate <=> Indoleglycerol phosphate. 1-(2-Carboxyphenylamino)-1-deoxy-D-ribulose 5-phosphate <=> Indoleglycerol phosphate + CO2 + H2O (R03508, EC 4.1.1.48). Catalysed by indole-3-glycerol phosphate synthase: BZ167_18700.
(5) Indoleglycerol phosphate <=> L-Tryptophan. L-Serine + Indoleglycerol phosphate <=> L-Tryptophan + D-Glyceraldehyde 3-phosphate + H2O (R02722, EC 4.2.1.20). Catalysed by tryptophan synthase alpha chain: BZ167_18715; tryptophan synthase beta chain: BZ167_18710.

## Ornithine-ammonia cycle (module M00978, partly present)
(1) Ammonia <=> L-Glutamine. ATP + L-Glutamate + Ammonia <=> ADP + Orthophosphate + L-Glutamine (R00253, EC 6.3.1.2). Catalysed by glutamine synthetase: BZ167_00645.
(2) L-Glutamine <=> Carbamoyl phosphate. 2 ATP + L-Glutamine + HCO3- + H2O <=> 2 ADP + Orthophosphate + L-Glutamate + Carbamoyl phosphate (R00575, EC 6.3.5.5). Catalysed by carbamoyl-phosphate synthase large subunit: BZ167_01655, BZ167_03975; carbamoyl-phosphate synthase small subunit: BZ167_01660, BZ167_03980.
(3) Carbamoyl phosphate <=> L-Citrulline. Carbamoyl phosphate + L-Ornithine <=> Orthophosphate + L-Citrulline (R01398, EC 2.1.3.3). Catalysed by ornithine carbamoyltransferase: BZ167_03970.
(4) L-Citrulline <=> N-(L-Arginino)succinate. ATP + L-Citrulline + L-Aspartate <=> AMP + Diphosphate + N-(L-Arginino)succinate (R01954, EC 6.3.4.5). Catalysed by argininosuccinate synthase: BZ167_15795.
(5) N-(L-Arginino)succinate <=> L-Arginine. N-(L-Arginino)succinate <=> Fumarate + L-Arginine (R01086, EC 4.3.2.1). Catalysed by argininosuccinate lyase: BZ167_15800.
(6) L-Arginine <=> CO2 + Ammonia. Reaction R13308. No gene is listed for this step.

## Glyoxylate cycle (module M00012, partly present)
(1) Acetyl-CoA + Oxaloacetate <=> Citrate. Citrate + CoA <=> Acetyl-CoA + H2O + Oxaloacetate (R00351, EC 2.3.3.1, 2.3.3.5). Catalysed by citrate synthase: BZ167_04770, BZ167_17890; 2-methylcitrate synthase: BZ167_15895.
(2) Citrate <=> cis-Aconitate. Citrate <=> cis-Aconitate + H2O (R01325, EC 4.2.1.3). Catalysed by aconitate hydratase A / 2-methylisocitrate dehydratase: BZ167_00380.
(3) cis-Aconitate <=> Isocitrate. Isocitrate <=> cis-Aconitate + H2O (R01900, EC 4.2.1.3). Catalysed by aconitate hydratase A / 2-methylisocitrate dehydratase: BZ167_00380.
(4) Isocitrate <=> Glyoxylate. Reaction R00479. No gene is listed for this step.
(5) Acetyl-CoA + Glyoxylate => (S)-Malate. Reaction R00472 or R00473 then R10612. No gene is listed for this step.
(6) (S)-Malate <=> Oxaloacetate. (S)-Malate + NAD+ <=> Oxaloacetate + NADH + H+ (R00342, EC 1.1.1.37). Catalysed by malate dehydrogenase: BZ167_15905.

## Phenylalanine biosynthesis, chorismate => phenylpyruvate => phenylalanine (module M00024, partly present)
(1) Chorismate <=> Prephenate (R01715, EC 5.4.99.5). Catalysed by chorismate mutase: BZ167_18685; chorismate mutase: BZ167_16530; 3-deoxy-7-phosphoheptulonate synthase / chorismate mutase: BZ167_15525.
(2) Prephenate <=> Phenylpyruvate. Prephenate <=> Phenylpyruvate + H2O + CO2 (R01373, EC 4.2.1.51). Catalysed by prephenate dehydratase: BZ167_16535.
(3) Phenylpyruvate <=> L-Phenylalanine. L-Phenylalanine + 2-Oxoglutarate <=> Phenylpyruvate + L-Glutamate (R00694, EC 2.6.1.1, 2.6.1.9). Catalysed by aspartate aminotransferase: BZ167_18850; histidinol-phosphate aminotransferase: BZ167_18720; aspartate aminotransferase: BZ167_04720.

## Further reactions
- 3-Oxo-OPC8-CoA <=> OPC6-CoA. OPC6-CoA + Acetyl-CoA <=> CoA + 3-Oxo-OPC8-CoA (R07891, EC 2.3.1.16). Catalysed by acetyl-CoA acyltransferase: BZ167_13945.
- 3-Oxo-OPC6-CoA <=> OPC4-CoA. OPC4-CoA + Acetyl-CoA <=> CoA + 3-Oxo-OPC6-CoA (R07895, EC 2.3.1.16). Catalysed by acetyl-CoA acyltransferase: BZ167_13945.
- 3-Oxo-OPC4-CoA <=> (+)-7-Isojasmonic acid CoA. (+)-7-Isojasmonic acid CoA + Acetyl-CoA <=> CoA + 3-Oxo-OPC4-CoA (R07899, EC 2.3.1.16). Catalysed by acetyl-CoA acyltransferase: BZ167_13945.
- Geranylgeranyl diphosphate <=> Prephytoene diphosphate. 2 Geranylgeranyl diphosphate <=> Diphosphate + Prephytoene diphosphate (R02065, EC 2.5.1.32). Catalysed by 15-cis-phytoene synthase: BZ167_04120.
- Prephytoene diphosphate <=> 15-cis-Phytoene. Prephytoene diphosphate <=> Diphosphate + 15-cis-Phytoene (R04218, EC 2.5.1.32). Catalysed by 15-cis-phytoene synthase: BZ167_04120.
- Acetyl-CoA <=> Acetoacetyl-CoA. 2 Acetyl-CoA <=> CoA + Acetoacetyl-CoA (R00238, EC 2.3.1.16, 2.3.1.9). Catalysed by acetyl-CoA C-acetyltransferase: BZ167_04330, BZ167_17875; acetyl-CoA acyltransferase: BZ167_13945.
- trans-Anhydromevalonate 5-phosphate <=> Isopentenyl phosphate. trans-Anhydromevalonate 5-phosphate <=> Isopentenyl phosphate + CO2 (R12895, EC 4.1.1.126). Catalysed by flavin prenyltransferase: BZ167_07815.
- Glycolate + Oxygen <=> Glyoxylate + Hydrogen peroxide (R00475, EC 1.1.3.15). Catalysed by glycolate dehydrogenase FAD-linked subunit: BZ167_16110; glycolate dehydrogenase iron-sulfur subunit: BZ167_16105.
- Hydrogen peroxide <=> Oxygen. 2 Hydrogen peroxide <=> Oxygen + 2 H2O (R00009, EC 1.11.1.6). Catalysed by catalase: BZ167_05110, BZ167_10745, BZ167_10860.
- Glyoxylate + L-Glutamate <=> 2-Oxoglutarate + Glycine. Glycine + 2-Oxoglutarate <=> Glyoxylate + L-Glutamate (R00372, EC 2.6.1.-). Catalysed by 2-aminoadipate transaminase: BZ167_13115.
- Glycine <=> L-Serine. 5,10-Methylenetetrahydrofolate + Glycine + H2O <=> Tetrahydrofolate + L-Serine (R00945, EC 2.1.2.1). Catalysed by glycine hydroxymethyltransferase: BZ167_11800.
- Hydroxypyruvate <=> D-Glycerate. D-Glycerate + NAD+ <=> Hydroxypyruvate + NADH + H+ (R01388, EC 1.1.1.81). Catalysed by glyoxylate/hydroxypyruvate/2-ketogluconate reductase: BZ167_12870.
- Hydroxypyruvate <=> D-Glycerate. D-Glycerate + NADP+ <=> Hydroxypyruvate + NADPH + H+ (R01392, EC 1.1.1.79, 1.1.1.81). Catalysed by glyoxylate/hydroxypyruvate/2-ketogluconate reductase: BZ167_12870.
- Glycine <=> Ammonia. Glycine + Tetrahydrofolate + NAD+ <=> 5,10-Methylenetetrahydrofolate + Ammonia + CO2 + NADH + H+ (R01221, EC 1.4.1.27). Catalysed by glycine cleavage system P protein (glycine dehydrogenase) subunit 1: BZ167_17655; glycine cleavage system P protein (glycine dehydrogenase) subunit 2: BZ167_17660; dihydrolipoyl dehydrogenase: BZ167_02110, BZ167_05520, BZ167_17930; glycine cleavage system T protein (aminomethyltransferase): BZ167_17650; glycine cleavage system H protein: BZ167_13960.
- 4-Methoxy-2,2'-bipyrrole-5-carbaldehyde + 2-Undecylpyrrole <=> Undecylprodigiosin. 4-Methoxy-2,2'-bipyrrole-5-carbaldehyde + 2-Undecylpyrrole + ATP <=> Undecylprodigiosin + ADP + Orthophosphate (R11673). Catalysed by prodigiosin/undecylprodigiosin synthetase: BZ167_05440.
- 4-Methoxy-2,2'-bipyrrole-5-carbaldehyde + 2-Methyl-3-n-amyl-pyrrole <=> Prodigiosin. 4-Methoxy-2,2'-bipyrrole-5-carbaldehyde + 2-Methyl-3-n-amyl-pyrrole + ATP <=> Prodigiosin + ADP + Orthophosphate (R11662). Catalysed by prodigiosin/undecylprodigiosin synthetase: BZ167_05440.
- 4-Hydroxy-3-polyprenylbenzoate <=> 2-Polyprenylphenol. 2-Polyprenylphenol + CO2 <=> 4-Hydroxy-3-polyprenylbenzoate (R04985, EC 4.1.1.98). Catalysed by flavin prenyltransferase: BZ167_07815.
- 2-Methoxy-6-all-trans-polyprenyl-1,4-benzoquinol <=> 5-Methoxy-2-methyl-3-(all-trans-polyprenyl)benzene-1,4-diol. S-Adenosyl-L-methionine + 2-Methoxy-6-all-trans-polyprenyl-1,4-benzoquinol <=> S-Adenosyl-L-homocysteine + 5-Methoxy-2-methyl-3-(all-trans-polyprenyl)benzene-1,4-diol (R09737, EC 2.1.1.201). Catalysed by demethylmenaquinone methyltransferase / 2-methoxy-6-polyprenyl-1,4-benzoquinol methylase: BZ167_18655.
- D-Fructose 6-phosphate <=> D-Mannose 6-phosphate. D-Mannose 6-phosphate <=> D-Fructose 6-phosphate (R00772, EC 5.3.1.8). Catalysed by mannose-6-phosphate isomerase: BZ167_10870, BZ167_12355, BZ167_16930.
- Anthraniloyl-CoA <=> 2-Methylquinolin-4-ol. Anthraniloyl-CoA + 2 Malonyl-CoA <=> 2-Methylquinolin-4-ol + 3 CO2 + 3 CoA (R12049, EC 2.3.1.-). Catalysed by acyl carrier protein: BZ167_01450.
- Validone 7-phosphate <=> Validamine 7-phosphate (R11238). Catalysed by validone 7-phosphate aminotransferase: BZ167_08735.
- Indoleglycerol phosphate <=> Indole. Indoleglycerol phosphate <=> Indole + D-Glyceraldehyde 3-phosphate (R02340, EC 4.2.1.20). Catalysed by tryptophan synthase alpha chain: BZ167_18715; tryptophan synthase beta chain: BZ167_18710.
- L-Methionine <=> S-Adenosyl-L-methionine. Orthophosphate + Diphosphate + S-Adenosyl-L-methionine <=> ATP + L-Methionine + H2O (R00177, EC 2.5.1.6). Catalysed by S-adenosylmethionine synthetase: BZ167_15190.
- L-4-Hydroxyphenylglycine + L-Arginine + L-Serine <=> Nocardicin G. 5 ATP + 3 L-4-Hydroxyphenylglycine + L-Arginine + L-Serine + H2O <=> 5 AMP + 5 Diphosphate + Nocardicin G + L-4-Hydroxyphenylglycyl-L-arginine (R10880). Catalysed by MbtH protein: BZ167_14395.
- L-Serine <=> O-Acetyl-L-serine. L-Serine + Acetyl-CoA <=> O-Acetyl-L-serine + CoA (R00586, EC 2.3.1.30). Catalysed by serine O-acetyltransferase: BZ167_09130.
- Fe-coproporphyrin III <=> Heme. Fe-coproporphyrin III + 2 Hydrogen peroxide <=> Heme + 2 CO2 + 4 H2O (R11522, EC 1.3.98.5). Catalysed by hydrogen peroxide-dependent heme synthase: BZ167_11380.
- L-Arogenate <=> L-Phenylalanine. L-Arogenate <=> L-Phenylalanine + H2O + CO2 (R00691, EC 4.2.1.51). Catalysed by prephenate dehydratase: BZ167_16535.
- 3-Dehydroshikimate <=> 3,4-Dihydroxybenzoate. 3-Dehydroshikimate <=> 3,4-Dihydroxybenzoate + H2O (R01627, EC 4.2.1.118). Catalysed by 3-dehydroshikimate dehydratase: BZ167_08030.
- Cadaverine => N-Hydroxycadaverine. Cadaverine + FADH2 + Oxygen <=> N-Hydroxycadaverine + FAD + H2O (R13598, EC 1.14.13.-). Catalysed by putrescine/cadaverine/1,3-diaminopropane N-hydroxylase: BZ167_04590.
- trans,trans-Farnesyl diphosphate <=> di-trans,poly-cis-Undecaprenyl diphosphate. trans,trans-Farnesyl diphosphate + 8 Isopentenyl diphosphate <=> di-trans,poly-cis-Undecaprenyl diphosphate + 8 Diphosphate (R06447, EC 2.5.1.31). Catalysed by undecaprenyl diphosphate synthase: BZ167_01140.
- trans,trans-Farnesyl diphosphate <=> all-trans-Heptaprenyl diphosphate. trans,trans-Farnesyl diphosphate + 4 Isopentenyl diphosphate <=> all-trans-Heptaprenyl diphosphate + 4 Diphosphate (R09247, EC 2.5.1.30). Catalysed by heptaprenyl diphosphate synthase component 1: BZ167_18650; heptaprenyl diphosphate synthase component 2: BZ167_18660.
- Acyl-carrier protein + Malonyl-CoA <=> Malonyl-[acyl-carrier protein]. Malonyl-CoA + Acyl-carrier protein <=> CoA + Malonyl-[acyl-carrier protein] (R01626, EC 2.3.1.39). Catalysed by [acyl-carrier-protein] S-malonyltransferase: BZ167_00135, BZ167_01460, BZ167_08500.
- Acetyl-CoA <=> Malonyl-CoA. ATP + Acetyl-CoA + HCO3- <=> ADP + Orthophosphate + Malonyl-CoA (R00742, EC 6.4.1.2). Catalysed by acetyl-CoA carboxylase, biotin carboxylase subunit: BZ167_00040, BZ167_17760; acetyl-CoA carboxylase carboxyl transferase subunit alpha: BZ167_15860; acetyl-CoA carboxylase carboxyl transferase subunit beta: BZ167_15855; acetyl-CoA carboxylase biotin carboxyl carrier protein: BZ167_00045, BZ167_17755.
- Acetaldehyde <=> Acetate. Acetaldehyde + NAD+ + H2O <=> Acetate + NADH + H+ (R00710, EC 1.2.1.3). Catalysed by aldehyde dehydrogenase (NAD+): BZ167_10365, BZ167_15680, BZ167_19505.
- Acetate <=> Acetyl-CoA. ATP + Acetate + CoA <=> AMP + Diphosphate + Acetyl-CoA (R00235, EC 6.2.1.1). Catalysed by acetyl-CoA synthetase: BZ167_15560, BZ167_15740.
- Propanoyl-CoA + Acetyl-CoA <=> 2-Methylacetoacetyl-CoA. Propanoyl-CoA + Acetyl-CoA <=> CoA + 2-Methylacetoacetyl-CoA (R00927, EC 2.3.1.16). Catalysed by acetyl-CoA acyltransferase: BZ167_13945.
- Malonyl-CoA <=> Dodecanoyl-[acyl-carrier protein]. Malonyl-CoA + Acetyl-CoA <=> Dodecanoyl-[acyl-carrier protein] (R11671). Catalysed by 3-oxoacyl-[acyl-carrier protein] reductase: fabG (BZ167_00965), BZ167_01455, fabG (BZ167_15805), BZ167_18085; enoyl-[acyl-carrier protein] reductase I: BZ167_03720; [acyl-carrier-protein] S-malonyltransferase: BZ167_00135, BZ167_01460, BZ167_08500.
- L-Aspartate <=> Oxaloacetate. L-Aspartate + 2-Oxoglutarate <=> Oxaloacetate + L-Glutamate (R00355, EC 2.6.1.1). Catalysed by aspartate aminotransferase: BZ167_18850; aspartate aminotransferase: BZ167_04720.
- Oxaloacetate <=> Phosphoenolpyruvate. ATP + Oxaloacetate <=> ADP + Phosphoenolpyruvate + CO2 (R00341, EC 4.1.1.49). Catalysed by phosphoenolpyruvate carboxykinase (ATP): BZ167_15185.
- Glycerone phosphate <=> sn-Glycerol 1-phosphate. sn-Glycerol 1-phosphate + NAD+ <=> Glycerone phosphate + NADH + H+ (R05679, EC 1.1.1.261). Catalysed by glycerol-1-phosphate dehydrogenase [NAD(P)+]: BZ167_16075.
- sn-Glycerol 1-phosphate <=> Heptaprenylglyceryl phosphate. sn-Glycerol 1-phosphate + all-trans-Heptaprenyl diphosphate <=> Heptaprenylglyceryl phosphate + Diphosphate (R12699, EC 2.5.1.-). Catalysed by heptaprenylglyceryl phosphate synthase: BZ167_06105.
- Heptaprenylglycerol <=> Diacetylheptaprenylglycerol. Heptaprenylglycerol + 2 Acetyl-CoA <=> Diacetylheptaprenylglycerol + 2 CoA (R12701, EC 2.3.1.-). Catalysed by heptaprenylglycerol acetyltransferase: BZ167_12740.
- Glycerone phosphate <=> sn-Glycerol 1-phosphate. sn-Glycerol 1-phosphate + NADP+ <=> Glycerone phosphate + NADPH + H+ (R05680, EC 1.1.1.261). Catalysed by glycerol-1-phosphate dehydrogenase [NAD(P)+]: BZ167_16075.
- Pyruvate <=> Phosphoenolpyruvate. ATP + Pyruvate <=> ADP + Phosphoenolpyruvate (R00200, EC 2.7.1.40). Catalysed by pyruvate kinase: BZ167_15870.
- Pyruvate <=> Acetyl-CoA. Pyruvate + CoA + NAD+ <=> Acetyl-CoA + CO2 + NADH + H+ (R00209, EC 1.2.1.104). Catalysed by pyruvate dehydrogenase E1 component subunit alpha: BZ167_02125; pyruvate dehydrogenase E1 component subunit beta: BZ167_02120; dihydrolipoyl dehydrogenase: BZ167_02110, BZ167_05520, BZ167_17930; pyruvate dehydrogenase E2 component (dihydrolipoyllysine-residue acetyltransferase): BZ167_02115, BZ167_05525.
- 4-Coumarate <=> 4-Hydroxystyrene. 4-Coumarate <=> 4-Hydroxystyrene + CO2 (R02952, EC 4.1.1.102). Catalysed by flavin prenyltransferase: BZ167_07815.
- L-Tyrosine <=> 3-(4-Hydroxyphenyl)pyruvate. L-Tyrosine + 2-Oxoglutarate <=> 3-(4-Hydroxyphenyl)pyruvate + L-Glutamate (R00734, EC 2.6.1.1, 2.6.1.9). Catalysed by aspartate aminotransferase: BZ167_18850; histidinol-phosphate aminotransferase: BZ167_18720; aspartate aminotransferase: BZ167_04720.
- Dimethylallyl diphosphate <=> tRNA containing 6-isopentenyladenosine. Dimethylallyl diphosphate + tRNA adenine <=> Diphosphate + tRNA containing 6-isopentenyladenosine (R01122, EC 2.5.1.75). Catalysed by tRNA dimethylallyltransferase: BZ167_00715.
- Dimethylallyl diphosphate <=> 1-Hydroxy-2-methyl-2-butenyl 4-diphosphate. Dimethylallyl diphosphate + 2 Oxidized ferredoxin + H2O <=> 1-Hydroxy-2-methyl-2-butenyl 4-diphosphate + 2 Reduced ferredoxin + 2 H+ (R08210, EC 1.17.7.4). Catalysed by 4-hydroxy-3-methylbut-2-en-1-yl diphosphate reductase: BZ167_17375.
- Menaquinone <=> Menaquinol. Menaquinone + H+ + NADH <=> Menaquinol + NAD+ (R02964, EC 1.6.5.2). Catalysed by NAD(P)H dehydrogenase (quinone): BZ167_05450; NAD(P)H dehydrogenase (quinone): BZ167_04990.
- Isochorismate <=> (2S,3S)-2,3-Dihydro-2,3-dihydroxybenzoate. Isochorismate + H2O <=> (2S,3S)-2,3-Dihydro-2,3-dihydroxybenzoate + Pyruvate (R03037, EC 3.3.2.1). Catalysed by bifunctional isochorismate lyase / aryl carrier protein: BZ167_14385.
- (2S,3S)-2,3-Dihydro-2,3-dihydroxybenzoate <=> 2,3-Dihydroxybenzoate. (2S,3S)-2,3-Dihydro-2,3-dihydroxybenzoate + NAD+ <=> 2,3-Dihydroxybenzoate + NADH + H+ (R01505, EC 1.3.1.28). Catalysed by 2,3-dihydro-2,3-dihydroxybenzoate dehydrogenase: BZ167_14370.
- 2,3-Dihydroxybenzoate <=> Enterochelin. 6 ATP + 3 2,3-Dihydroxybenzoate + 3 L-Serine <=> Enterochelin + 6 AMP + 6 Diphosphate (R07644, EC 6.3.2.14). Catalysed by bifunctional isochorismate lyase / aryl carrier protein: BZ167_14385; 2,3-dihydroxybenzoate---[aryl-carrier protein] ligase: BZ167_14380.
- Phylloquinol <=> Phylloquinone. Phylloquinone + NADH + H+ <=> Phylloquinol + NAD+ (R03816, EC 1.6.5.2). Catalysed by NAD(P)H dehydrogenase (quinone): BZ167_05450; NAD(P)H dehydrogenase (quinone): BZ167_04990.
- (S)-2-Acetolactate <=> (R)-Acetoin. (S)-2-Acetolactate <=> (R)-Acetoin + CO2 (R02948, EC 4.1.1.5). Catalysed by acetolactate decarboxylase: BZ167_12230.
- L-Valine <=> 3-Methyl-2-oxobutanoic acid. L-Valine + H2O + NAD+ <=> 3-Methyl-2-oxobutanoic acid + Ammonia + NADH + H+ (R01434, EC 1.4.1.9). Catalysed by leucine dehydrogenase: BZ167_17920.
- L-Isoleucine <=> (S)-3-Methyl-2-oxopentanoic acid. L-Isoleucine + NAD+ + H2O <=> (S)-3-Methyl-2-oxopentanoic acid + Ammonia + NADH + H+ (R02196, EC 1.4.1.9). Catalysed by leucine dehydrogenase: BZ167_17920.
- 2-Oxoglutarate <=> Succinyl-CoA. 2-Oxoglutarate + CoA + NAD+ <=> Succinyl-CoA + CO2 + NADH + H+ (R08549, EC 1.2.1.105). Catalysed by 2-oxoglutarate dehydrogenase E1 component: BZ167_19470; dihydrolipoyl dehydrogenase: BZ167_02110, BZ167_05520, BZ167_17930; 2-oxoglutarate dehydrogenase E2 component (dihydrolipoamide succinyltransferase): BZ167_19475.
- L-Glutamate <=> 2-Oxoglutarate. 2 L-Glutamate + NADP+ <=> L-Glutamine + 2-Oxoglutarate + NADPH + H+ (R00114, EC 1.4.1.13). Catalysed by glutamate synthase (NADPH) large chain: BZ167_19730; glutamate synthase (NADPH) small chain: BZ167_19735.
- L-Glutamate <=> L-Glutamyl 5-phosphate. ATP + L-Glutamate <=> ADP + L-Glutamyl 5-phosphate (R00239, EC 2.7.2.11). Catalysed by glutamate 5-kinase: BZ167_02905, BZ167_19720.
- L-Glutamate <=> N-Acetyl-L-glutamate. Acetyl-CoA + L-Glutamate <=> CoA + N-Acetyl-L-glutamate (R00259, EC 2.3.1.1). Catalysed by glutamate N-acetyltransferase / amino-acid N-acetyltransferase: BZ167_03995.
- N-Acetyl-L-glutamate <=> N-Acetyl-L-glutamate 5-phosphate. ATP + N-Acetyl-L-glutamate <=> ADP + N-Acetyl-L-glutamate 5-phosphate (R02649, EC 2.7.2.8). Catalysed by acetylglutamate kinase: BZ167_03990.
- Uroporphyrinogen I <=> Coproporphyrinogen I. Uroporphyrinogen I <=> Coproporphyrinogen I + 4 CO2 (R04972, EC 4.1.1.37). Catalysed by uroporphyrinogen decarboxylase: BZ167_04430.
- Coproporphyrinogen III <=> Coproporphyrin III. Coproporphyrinogen III + 3 Oxygen <=> Coproporphyrin III + 3 Hydrogen peroxide (R04178, EC 1.3.3.15). Catalysed by protoporphyrinogen/coproporphyrinogen III oxidase: BZ167_04420.
- Heme <=> Heme O. Heme + H2O + trans,trans-Farnesyl diphosphate <=> Heme O + Diphosphate (R07411, EC 2.5.1.141). Catalysed by heme o synthase: BZ167_01965, BZ167_05460.
- Heme <=> 5-Oxo-delta-bilirubin. Heme + 5 Reduced acceptor + 4 Oxygen <=> 5-Oxo-delta-bilirubin + Fe2+ + Formaldehyde + 5 Acceptor + 4 H2O (R10468, EC 1.14.99.48). Catalysed by heme oxygenase (staphylobilin-producing): BZ167_05965.
- 3-Phospho-D-glycerate <=> 3-Phospho-D-glyceroyl phosphate. ATP + 3-Phospho-D-glycerate <=> ADP + 3-Phospho-D-glyceroyl phosphate (R01512, EC 2.7.2.3). Catalysed by phosphoglycerate kinase: BZ167_13220.
- 3-Phospho-D-glycerate <=> 3-Phosphonooxypyruvate. 3-Phospho-D-glycerate + NAD+ <=> 3-Phosphonooxypyruvate + NADH + H+ (R01513, EC 1.1.1.95). Catalysed by D-3-phosphoglycerate dehydrogenase / 2-oxoglutarate reductase: BZ167_18505, BZ167_19670.
- L-Serine <=> Pyruvate. L-Serine <=> Pyruvate + Ammonia (R00220, EC 4.3.1.17, 4.3.1.19). Catalysed by L-serine dehydratase: BZ167_01480, BZ167_01485; threonine dehydratase: BZ167_19165.
- L-Serine <=> O-Phospho-L-serine. O-Phospho-L-serine + H2O <=> L-Serine + Orthophosphate (R00582, EC 3.1.3.3). Catalysed by phosphoserine phosphatase: BZ167_15995.
- O-Phospho-L-serine <=> 3-Phosphonooxypyruvate. O-Phospho-L-serine + 2-Oxoglutarate <=> 3-Phosphonooxypyruvate + L-Glutamate (R04173, EC 2.6.1.52). Catalysed by phosphoserine aminotransferase: BZ167_04475.
- L-Cystathionine <=> L-Cysteine. L-Cystathionine + H2O <=> L-Cysteine + Ammonia + 2-Oxobutanoate (R01001, EC 4.4.1.1). Catalysed by cystathionine gamma-lyase / homocysteine desulfhydrase: BZ167_16845.
- L-Cystathionine <=> L-Homocysteine. L-Cystathionine + H2O <=> L-Homocysteine + Ammonia + Pyruvate (R01286, EC 4.4.1.13). Catalysed by cysteine-S-conjugate beta-lyase: BZ167_03615; cysteine-S-conjugate beta-lyase: BZ167_14640.
- L-Homocysteine <=> L-Methionine. 5-Methyltetrahydrofolate + L-Homocysteine <=> Tetrahydrofolate + L-Methionine (R00946, EC 2.1.1.13). Catalysed by methionine synthase / methylenetetrahydrofolate reductase (NADH): BZ167_04080.
- 2-(2'-Methylthio)ethylmalic acid <=> 3-(2'-Methylthio)ethylmalic acid (R08620, EC 4.2.1.170). Catalysed by 3-isopropylmalate/(R)-2-methylmalate dehydratase large subunit: BZ167_16350.
- 2-Oxo-5-methylthiopentanoic acid <=> Homomethionine. 2-Oxo-5-methylthiopentanoic acid + L-Amino acid <=> Homomethionine + 2-Oxo acid (R08622, EC 2.6.1.-). Catalysed by branched-chain amino acid aminotransferase: BZ167_08355, BZ167_10960.
- L-Homocysteine <=> L-Methionine. 5-Methyltetrahydropteroyltri-L-glutamate + L-Homocysteine <=> Tetrahydropteroyltri-L-glutamate + L-Methionine (R04405, EC 2.1.1.14). Catalysed by 5-methyltetrahydropteroyltriglutamate--homocysteine methyltransferase: BZ167_02850.
- L-Homocysteine <=> L-Methionine. S-Methyl-L-methionine + L-Homocysteine <=> 2 L-Methionine (R11063, EC 2.1.1.10). Catalysed by homocysteine S-methyltransferase: BZ167_08345.
- D-Glycerate <=> 2-Phospho-D-glycerate. D-Glycerate + ATP <=> 2-Phospho-D-glycerate + ADP (R08572, EC 2.7.1.165). Catalysed by glycerate 2-kinase: BZ167_09655.
- 2-Phospho-D-glycerate <=> Phosphoenolpyruvate. 2-Phospho-D-glycerate <=> Phosphoenolpyruvate + H2O (R00658, EC 4.2.1.11). Catalysed by enolase 1/2/3: BZ167_13235.
- 2-Phospho-D-glycerate <=> 3-Phospho-D-glycerate (R01518, EC 5.4.2.12). Catalysed by 2,3-bisphosphoglycerate-independent phosphoglycerate mutase: BZ167_13230.
- Ammonia <=> L-Glutamine. L-Glutamine + H2O <=> L-Glutamate + Ammonia (R00256, EC 3.5.1.2, 6.3.5.5). Catalysed by carbamoyl-phosphate synthase large subunit: BZ167_01655, BZ167_03975; carbamoyl-phosphate synthase small subunit: BZ167_01660, BZ167_03980; phosphoribosylformylglycinamidine synthase subunit PurQ / glutaminase: BZ167_06170.
- L-Proline <=> (S)-1-Pyrroline-5-carboxylate. L-Proline + NAD+ <=> (S)-1-Pyrroline-5-carboxylate + NADH + H+ (R01248, EC 1.5.1.2). Catalysed by pyrroline-5-carboxylate reductase: BZ167_18140, BZ167_19715.
- L-Proline <=> (S)-1-Pyrroline-5-carboxylate. L-Proline + NADP+ <=> (S)-1-Pyrroline-5-carboxylate + NADPH + H+ (R01251, EC 1.5.1.2). Catalysed by pyrroline-5-carboxylate reductase: BZ167_18140, BZ167_19715.
- L-Proline <=> (S)-1-Pyrroline-5-carboxylate. L-Proline + Quinone <=> (S)-1-Pyrroline-5-carboxylate + Hydroquinone (R01253, EC 1.5.5.2). Catalysed by proline dehydrogenase: BZ167_08005, BZ167_13930.
- ATP + Glycerol <=> ADP + sn-Glycerol 3-phosphate (R00847, EC 2.7.1.30). Catalysed by glycerol kinase: BZ167_04850.
- Links Glycerol and Glycerone. Glycerol + NAD+ <=> Glycerone + NADH + H+ (R01034, EC 1.1.1.6). Catalysed by glycerol dehydrogenase: BZ167_06695.
- Links D-Glyceraldehyde and D-Glycerate. D-Glyceraldehyde + NAD+ + H2O <=> D-Glycerate + NADH + H+ (R01752, EC 1.2.1.3). Catalysed by aldehyde dehydrogenase (NAD+): BZ167_10365, BZ167_15680, BZ167_19505.
- Links Triacylglycerol and 1,2-Diacyl-sn-glycerol. Triacylglycerol + H2O <=> 1,2-Diacyl-sn-glycerol + Fatty acid (R02250, EC 3.1.1.3). Catalysed by triacylglycerol lipase: BZ167_08220.
